One subsystem of Caulobacter_crescentus_CB15_SEED_model (yw595/SEED), a genome-scale metabolic model of Caulobacter vibrioides CB15: 5 reactions and 6 genes.

- NAD + Phosphate + Glyceraldehyde3-phosphate <-> NADH + 1,3-Bisphospho-D-glycerate in the cytosol. D-Glyceraldehyde-3-phosphate:NAD+ oxidoreductase(phosphorylating) (EC 1.2.1.13), encoded by peg.3222.
- ATP + H+ + 3-Phosphoglycerate <-> ADP + 1,3-Bisphospho-D-glycerate in the cytosol. ATP:3-phospho-D-glycerate 1-phosphotransferase (EC 2.7.2.3), encoded by peg.3223.
- 2-Phospho-D-glycerate <-> 3-Phosphoglycerate in the cytosol. 2-Phospho-D-glycerate 2,3-phosphomutase (EC 5.4.2.4), encoded by peg.2244.
- 2-Phospho-D-glycerate <-> H2O + Phosphoenolpyruvate in the cytosol. 2-Phospho-D-glycerate hydro-lyase (EC 4.2.1.11), encoded by peg.1712.
- H2O + D-fructose-1,6-bisphosphate -> Phosphate + H+ + D-fructose-6-phosphate in the cytosol. D-Fructose-1,6-bisphosphate 1-phosphohydrolase (EC 3.1.3.11), encoded by peg.1377 and peg.1378.

Genes: peg.3222, peg.2244, peg.1712, peg.3223, peg.1377, peg.1378

Subsystem: Glycolysis and Gluconeogenesis